Genome-scale model of Yarrowia lipolytica W29 (yhong075-sketch/iyali26_gem): Amino sugar and nucleotide sugar metabolism
Organism: Yarrowia lipolytica
14 reactions and 20 genes.

1. ATP:D-glucosamine 6-phosphotransferase, EC 2.7.1.1, 2.7.1.-
   ATP + D-glucosamine => H+_p+1 + ADP + alpha-D-glucosamine 6-phosphate  (cytoplasm)
   Genes: COBRAProtein414 [YALI1B29133g] or YALI1_E18539g [YALI1E18539g] or COBRAProtein971 [YALI1E24028g]
   Rhea 10948, 10949; KEGG R01961; MetaNetX MNXR145193

2. glutamine-fructose-6-phosphate transaminase, EC 2.6.1.16
   L-glutamine + D-fructose 6-phosphate + 2 H+_p+1 => L-glutamate + alpha-D-glucosamine 6-phosphate  (cytoplasm)
   Genes: YALI1_B27874g [YALI1B27874g]
   Rhea 13237, 13238; KEGG R00768; MetaNetX MNXR144996

3. glucosamine-6-phosphate deaminase, EC 3.5.99.6
   H2O + alpha-D-glucosamine 6-phosphate => ammonium + D-fructose 6-phosphate + 2 H+_p+1  (cytoplasm)
   Genes: YALI1_C01965g [YALI1C01965g]
   Rhea 12172, 12173; KEGG R00765; MetaNetX MNXR115917

4. phosphoglucosamine mutase, EC 5.4.2.10, 5.4.2.3
   alpha-D-glucosamine 1-phosphate + H+_p+1 <=> alpha-D-glucosamine 6-phosphate  (cytoplasm)
   Genes: YALI1_E35005g [YALI1E35005g]
   MetaNetX MNXR198503

5. N-acetylglucosamine-6-phosphate synthase, EC 2.3.1.4
   acetyl-CoA + alpha-D-glucosamine 6-phosphate <=> CoA + N-acetyl-D-glucosamine 6-phosphate  (cytoplasm)
   Genes: YALI1_D25450g [YALI1D25450g]
   Rhea 10292, 10293; KEGG R02058; MetaNetX MNXR190527

6. phosphoacetylglucosamine mutase, EC 5.4.2.3
   N-acetyl-D-glucosamine 6-phosphate <=> N-acetyl-alpha-D-glucosamine 1-phosphate  (cytoplasm)
   Genes: YALI1_E35005g [YALI1E35005g]
   MetaNetX MNXR152761

7. UDP-N-acetylglucosamine diphosphorylase, EC 2.7.7.23
   UTP + N-acetyl-alpha-D-glucosamine 1-phosphate <=> 2 H+_p+1 + diphosphate + UDP-N-acetyl-alpha-D-glucosamine  (cytoplasm)
   Genes: YALI1_E03762g [YALI1E03762g]
   Rhea 13509, 13510; KEGG R00416; MetaNetX MNXR106519

8. UTP:N-acetyl-alpha-D-glucosamine-1-phosphate uridylyltransferase, EC 2.7.7.23
   H+_p+1 + UTP + N-acetyl-alpha-D-glucosamine 1-phosphate => diphosphate + UDP-N-acetyl-D-glucosamine  (cytoplasm)
   Genes: YALI1_E03762g [YALI1E03762g]
   Rhea 13509, 13510; KEGG R00416; MetaNetX MNXR106519

9. chitin synthase, EC 2.4.1.16
   UDP-N-acetyl-alpha-D-glucosamine => H+_p+1 + UDP + chitin  (cytoplasm)
   Genes: YALI1_B21313g [YALI1B21313g] or YALI1_D34288g [YALI1D34288g] or YALI1_D04055g [YALI1D04055g] or YALI1_C33406g [YALI1C33406g] or COBRAProtein239 [YALI1E13223g] or COBRAProtein240 [YALI1E26181g] or YALI1_F36415g [YALI1F36415g]
   MetaNetX MNXR137417

10. chitin deacetylase, EC 3.5.1.41
   H2O [cytoplasm] + chitin [cytoplasm] => H+_p+1 [cytoplasm] + acetate [cytoplasm] + chitosan [endosome]
   Genes: YALI1_F38476g [YALI1F38476g]
   MetaNetX MNXR137416

11. [1,4-(N-Acetyl-beta-D-glucosaminyl)]n glycanohydrolase, EC 3.2.1.14
   H2O + chitin => N-Acetyl-D-Glucosamine  (cytoplasm)
   Genes: YALI1_A02198g [YALI1A02198g] or YALI1_D28351g [YALI1D28351g] or YALI1_F06904g [YALI1F06904g]
   MetaNetX MNXR135091

12. N-Acetyl-D-Glucosamine kinase, EC 2.7.1.162
   ATP + N-Acetyl-D-Glucosamine => ADP + N-acetyl-D-glucosamine 6-phosphate  (cytoplasm)
   MetaNetX MNXR137842

13. N-Acetyl-D-glucosamine-6-phosphate amidohydrolase, EC 3.5.1.25
   H2O + N-acetyl-D-glucosamine 6-phosphate => acetate + alpha-D-glucosamine 6-phosphate  (cytoplasm)
   Genes: YALI1_E23988g [YALI1E23988g]
   Rhea 22936, 22937; KEGG R02059; MetaNetX MNXR190617

14. N-Acetyl-D-glucosamine 1-phosphate 1,6-phosphomutase, EC 5.4.2.3
   N-acetyl-D-glucosamine 6-phosphate <=> N-acetyl-alpha-D-glucosamine 1-phosphate  (cytoplasm)
   Genes: YALI1_E35005g [YALI1E35005g]
   MetaNetX MNXR152761

Genes: YALI1_F38476g, YALI1_B21313g, YALI1_D34288g, YALI1_D04055g, YALI1_C33406g, COBRAProtein239, COBRAProtein240, YALI1_F36415g, YALI1_C01965g, YALI1_B27874g, YALI1_D25450g, YALI1_E35005g, YALI1_E03762g, COBRAProtein414, YALI1_E18539g, COBRAProtein971, YALI1_E23988g, YALI1_A02198g, YALI1_D28351g, YALI1_F06904g